One subsystem of 1035195.3 (emmamglass/ProbioticsAndWomensHealth), a genome-scale metabolic model of Corynebacterium durum F0235: 77 reactions and 75 genes.
The model file names no subsystems; reactions are grouped by the subsystem or pathway that their identifiers have in BiGG, VMH, KEGG or MetaCyc, so a group may be only a fragment of its pathway.
Gene identifiers with a prefix, such as chn:A605_08055, appear to be sequence matches in KEGG and can belong to other species.

1. 1-(5'-Phosphoribosyl)-5-Amino-4-Imidazolecarboxamide:Pyrophosphate Phosphoribosyltransferase, EC 2.4.2.7
   5-Amino-4-imidazolecarboxyamide + PRPP -> AICAR + PPi + H+  (cytosol)
   Genes: chn:A605_08055 or syf:Synpcc7942_2454

2. 6-N-(1,2-Dicarboxyethyl)Amp Amp-Lyase, EC 4.3.2.2
   SAICAR <-> Fumarate + AICAR  (cytosol)
   Genes: cvt:B843_10955

3. 6-N-(1,2-dicarboxyethyl)AMP AMP-lyase, EC 4.3.2.2
   Adenylosuccinate <-> AMP + Fumarate  (cytosol)
   Genes: cvt:B843_10955

4. 10-Formyltetrahydrofolate:5'-phosphoribosyl-5-amino-4-, EC 2.1.2.3
   10-Formyltetrahydrofolate + AICAR <-> FAICAR + Tetrahydrofolate  (cytosol)
   Genes: cdb:CDBH8_0796

5. Phosphoribosylglycinamide Formyltransferase, EC 2.1.2.2
   10-Formyltetrahydrofolate + GAR <-> H+ + Tetrahydrofolate + N-Formyl-GAR  (cytosol)
   Genes: cax:CATYP_03265 or cef:CE2594

6. Phosphoribosylformylglycinamidine Synthase, EC 6.3.5.3
   H2O + ATP + L-Glutamine + N-Formyl-GAR -> ADP + Phosphate + L-Glutamate + H+ + 5'-Phosphoribosylformylglycinamidine  (cytosol)
   Genes: opr:Ocepr_0685

7. Phosphoribosylformylglycinamidine Cyclo-Ligase, EC 6.3.3.1
   5'-Phosphoribosylformylglycinamidine + ATP <-> AIR + ADP + Phosphate + H+  (cytosol)
   Genes: kbs:EPA93_31380 or chm:B842_10845

8. 5-Amino-1-(5-Phospho-D-Ribosyl)Imidazole:Carbon-Dioxide Ligase (Adp-Forming), EC 6.3.4.18
   ATP + H2CO3 + AIR -> 5-phosphoribosyl-5-carboxyaminoimidazole + ADP + Phosphate + 2 H+  (cytosol)
   Genes: chn:A605_03435

9. IMP 1,2-hydrolase (decyclizing), EC 2.1.2.3, 3.5.4.10
   FAICAR -> H2O + IMP  (cytosol)
   Genes: cdb:CDBH8_0796

10. 5'-AMP nucleotidase, EC 3.1.3.5, 3.1.3.99
   IMP + H2O <-> Inosine + Phosphate  (cytosol)
   Genes: hyz:AXW84_09090 or bana:BARAN1_0251

11. Adenosine Deaminase, EC 3.5.4.4
   H2O + H+ + Adenosine <-> NH3 + Inosine  (cytosol)
   Genes: caqu:CAQU_02565

12. Inosinase, EC 3.2.2.1, 3.2.2.2
   H2O + Inosine <-> HYXN + beta-D-Ribofuranose  (cytosol)
   Genes: cvt:B843_05465

13. Hypoxanthine Phosphoribosyltransferase, EC 2.4.2.8
   HYXN + PRPP -> PPi + H+ + IMP  (cytosol)
   Genes: cmv:CMUST_13405

14. ADENYLOSUCCINATE-SYNTHASE-RXN, EC 6.3.4.4
   GTP + L-Aspartate + IMP -> Adenylosuccinate + Phosphate + GDP + 2 H+  (cytosol)
   Genes: cop:CP31_09780

15. IMP dehydrogenase, EC 1.1.1.205
   H2O + NAD + IMP <-> NADH + H+ + XMP  (cytosol)
   Genes: caqu:CAQU_02300 or cau:Caur_0616 or cei:CEPID_02465

16. Xanthosine 5'-Phosphate Phosphohydrolase, EC 3.1.3.5
   H2O + XMP -> Xanthosine + Phosphate  (cytosol)
   Genes: hyz:AXW84_09090 or bana:BARAN1_0251

17. RXN0-363, EC 3.2.2.1, 3.2.2.8
   H2O + Xanthosine <-> D-Ribose + XAN  (cytosol)
   Genes: cvt:B843_05465

18. Xmp:Pyrophosphate Phosphoribosyltransferase, EC 2.4.2.22, 2.4.2.8
   XAN + PRPP -> PPi + H+ + XMP  (cytosol)
   Genes: cmv:CMUST_13405

19. Gmp Synthetase, EC 6.3.4.1, 6.3.5.2
   ATP + NH3 + XMP -> PPi + AMP + 3 H+ + GMP  (cytosol)
   Genes: cmq:B840_06485 or cku:UL82_05380 or cdh:CDB402_0503

20. 5'-AMP nucleotidase, EC 3.1.3.5
   H2O + GMP <-> Guanosine + Phosphate  (cytosol)
   Genes: hyz:AXW84_09090 or bana:BARAN1_0251

21. Guanosine ribohydrolase, EC 3.2.2.1
   H2O + Guanosine <-> Guanine + beta-D-Ribofuranose  (cytosol)
   Genes: cvt:B843_05465

22. Diphosphate 5-Phospho-Alpha-D-Ribosyltransferase, EC 2.4.2.22, 2.4.2.7, 2.4.2.8
   Guanine + PRPP -> GMP + PPi + H+  (cytosol)
   Genes: chn:A605_08055 or cmv:CMUST_13405 or syf:Synpcc7942_2454

23. Guanylate Kinase, EC 2.7.4.8
   ATP + H+ + GMP <-> ADP + GDP  (cytosol)
   Genes: cef:CE1726 or plak:A1s21155_03550

24. Guanine Deaminase, EC 3.5.4.3
   H2O + H+ + Guanine -> NH3 + XAN  (cytosol)
   Genes: rru:Rru_A0650

25. Xanthosine:Orthophosphate Ribosyltransferase, EC 2.4.2.-, 2.4.2.1
   XAN + Ribose 1-phosphate -> Phosphate + Xanthosine  (cytosol)
   Genes: dco:SAMEA4475696_1018

26. Deoxyguanosine:orthophosphate ribosyltransferase, EC 2.4.2.1, 2.4.2.4
   deoxyribose-1-phosphate + Guanine -> Phosphate + Deoxyguanosine  (cytosol)
   Genes: dco:SAMEA4475696_1018

27. dGTP triphosphohydrolase, EC 3.1.5.1
   H2O + dGTP <-> Deoxyguanosine + H+ + Triphosphate  (cytosol)
   Genes: cei:CEPID_08875

28. Purine Nucleoside Phosphorylase, EC 2.4.2.1, 2.4.2.15
   Guanine + Ribose 1-phosphate -> Phosphate + Guanosine  (cytosol)
   Genes: dco:SAMEA4475696_1018

29. N-Ribosyladenine Ribohydrolase, EC 3.2.2.1, 3.2.2.7
   H2O + Adenosine <-> Adenine + beta-D-Ribofuranose  (cytosol)
   Genes: cvt:B843_05465

30. ADENPRIBOSYLTRAN-RXN, EC 2.4.2.7, 2.4.2.8
   PRPP + Adenine -> PPi + AMP + H+  (cytosol)
   Genes: chn:A605_08055 or cmv:CMUST_13405 or syf:Synpcc7942_2454

31. Amp Phosphoribohydrolase, EC 3.2.2.4
   H2O + AMP <-> alpha-D-Ribose 5-phosphate + Adenine  (cytosol)
   Genes: cted:CTEST_00420

32. Purine Nucleoside Phosphorylase, EC 2.4.2.1
   Phosphate + Adenosine <-> Adenine + Ribose 1-phosphate  (cytosol)
   Genes: dco:SAMEA4475696_1018

33. Deoxyadenosine:orthophosphate ribosyltransferase, EC 2.4.2.1
   Adenine + deoxyribose-1-phosphate -> Phosphate + Deoxyadenosine  (cytosol)
   Genes: dco:SAMEA4475696_1018

34. Deoxyadenosine Aminohydrolase, EC 3.5.4.4
   H2O + H+ + Deoxyadenosine <-> Deoxyinosine + NH3  (cytosol)
   Genes: caqu:CAQU_02565

35. Inosine:Phosphate Alpha-D-Ribosyltransferase, EC 2.4.2.1, 2.4.2.15
   HYXN + Ribose 1-phosphate -> Phosphate + Inosine  (cytosol)
   Genes: dco:SAMEA4475696_1018

36. GMP synthase, EC 6.3.5.2
   H2O + ATP + L-Glutamine + XMP -> PPi + AMP + L-Glutamate + 3 H+ + GMP  (cytosol)
   Genes: cmq:B840_06485 or cku:UL82_05380 or cdh:CDB402_0503

37. Deoxyinosine:orthophosphate ribosyltransferase, EC 2.4.2.1, 2.4.2.4
   HYXN + deoxyribose-1-phosphate -> Phosphate + Deoxyinosine  (cytosol)
   Genes: dco:SAMEA4475696_1018

38. P1,P4-Bis(5'-nucleosyl)-tetraphosphate nucleotidohydrolase, EC 3.6.1.17
   XppppX + H2O -> XMP + XTP + H+  (cytosol)
   Genes: tth:TT_C1859 or rch:RUM_04020

39. XTP pyrophosphohydrolase, EC 3.6.1.-, 3.6.1.19, 3.6.1.66
   XTP + H2O -> PPi + 2 H+ + XMP  (cytosol)
   Genes: cst:CLOST_0588 or cmd:B841_10640 or cmq:B840_03785

40. Bis(5'-Nucleosyl)-Tetraphosphatase (Asymmetrical), EC 3.6.1.17
   GppppG + H2O -> GTP + H+ + GMP  (cytosol)
   Genes: tth:TT_C1859 or rch:RUM_04020

41. 5'-Nucleotidase, EC 3.1.3.5
   H2O + AMP -> Adenosine + Phosphate  (cytosol)
   Genes: hyz:AXW84_09090 or bana:BARAN1_0251

42. 2'-Deoxyadenosine 5'-monophosphate phosphohydrolase, EC 3.1.3.5
   dAMP + H2O -> Deoxyadenosine + Phosphate  (cytosol)
   Genes: hyz:AXW84_09090 or bana:BARAN1_0251

43. Adenylate Cyclase, Nucleus, EC 4.6.1.1
   ATP -> cAMP + PPi + H+  (cytosol)
   Genes: fre:Franean1_6440 or aba:Acid345_2395 or same:SAMCFNEI73_pA0217 or ter:Tery_3412 or ccn:H924_01345 or lfs:HFV01_24045 or fri:FraEuI1c_6737 or bof:FQV39_14950

44. Guanylate Cyclase, Nucleus, EC 4.6.1.1, 4.6.1.2
   GTP -> cGMP + PPi + H+  (cytosol)
   Genes: fre:Franean1_6440 or aba:Acid345_2395 or same:SAMCFNEI73_pA0217 or ter:Tery_3412 or ccn:H924_01345 or lfs:HFV01_24045 or fri:FraEuI1c_6737 or bof:FQV39_14950

45. GTP diphosphohydrolase (diphosphate-forming), EC 3.6.1.19, 3.6.1.8
   H2O + GTP -> PPi + 2 H+ + GMP  (cytosol)
   Genes: cst:CLOST_0588 or cmd:B841_10640 or cmq:B840_03785

46. Phosphoribosylaminoimidazole-Succinocarboxamide Synthetase, EC 6.3.2.6
   5'-Phosphoribosyl-4-carboxy-5-aminoimidazole + ATP + L-Aspartate -> SAICAR + ADP + Phosphate + 2 H+  (cytosol)
   Genes: cted:CTEST_11290 or pra:PALO_01055

47. Gtp Diphosphokinase, EC 2.7.6.5
   ATP + GTP <-> Guanosine 5'-triphosphate,3'-diphosphate + AMP + 2 H+  (cytosol)
   Genes: cgl:NCgl1590 or are:AL755_19490

48. Guanosine-5'-Triphosphate,3'-Diphosphate Pyrophosphatase, EC 3.6.1.11, 3.6.1.40
   H2O + Guanosine 5'-triphosphate,3'-diphosphate -> Phosphate + H+ + Guanosine 3',5'-bis(diphosphate)  (cytosol)
   Genes: chn:A605_04860 or ckp:ckrop_0553 or caqu:CAQU_01360

49. Guanosine-3',5'-bis(diphosphate) 3'-pyrophosphohydrolase, EC 3.1.7.2
   Guanosine 3',5'-bis(diphosphate) + H2O -> GDP + PPi  (cytosol)
   Genes: cgl:NCgl1590

50. 3.6.4.9-RXN, EC 3.6.1.15, 3.6.1.3, 3.6.1.5
   H2O + ATP -> ADP + Phosphate + H+  (cytosol)
   Genes: dpt:Deipr_2695 or ols:Olsu_1341 or cmq:B840_02390 or nsn:EXE58_08470 or cef:CE0407 or cfm:BJL90_02685

51. Sulfate Adenylyltransferase, EC 2.7.7.4
   APS + PPi -> Sulfate + ATP  (cytosol)
   Genes: chm:B842_11755 or xau:Xaut_1400 or rop:ROP_09870 or cgt:cgR_2700 or pmob:HG718_01310 or bbt:BBta_6984 or aol:S58_11700

52. Adp-Ribose Pyrophosphatase, EC 3.6.1.-, 3.6.1.13, 3.6.1.21
   ADPribose + H2O -> AMP + 2 H+ + ribose-5-phosphate  (cytosol)
   Genes: dku:Desku_1218

53. Adenylylsulfate Kinase, EC 2.7.1.25
   ATP + APS <-> 3-phosphoadenylylsulfate + ADP + H+  (cytosol)
   Genes: xau:Xaut_1400 or rop:ROP_09870 or pmob:HG718_01310 or bbt:BBta_6984 or aol:S58_11700

54. Atp:Damp Phosphotransferase, EC 2.7.4.11, 2.7.4.3
   ATP + H+ + dAMP <-> dADP + ADP  (cytosol)
   Genes: cdx:CDES_02905

55. 2'-Deoxyadenosine 5'-diphosphate:oxidized-thioredoxin, EC 1.17.4.1
   ADP + trdrd <-> H2O + dADP + trdox  (cytosol)
   Genes: thas:C6Y53_03775 or caz:CARG_08185 or caqu:CAQU_10180 or pml:ATP_00187 or mkr:MKOR_38700

56. Dadp Phosphotransferase, EC 2.7.4.6
   ATP + dADP <-> dATP + ADP  (cytosol)
   Genes: cdz:CD31A_1786

57. dATP:pyruvate 2-O-phosphotransferase, EC 2.7.1.40
   Phosphoenolpyruvate + H+ + dADP <-> Pyruvate + dATP  (cytosol)
   Genes: caqu:CAQU_08130

58. GTP:pyruvate 2-O-phosphotransferase, EC 2.7.1.40
   GDP + Phosphoenolpyruvate + H+ <-> Pyruvate + GTP  (cytosol)
   Genes: caqu:CAQU_08130

59. dATP:pyruvate O2-phosphotransferase, EC 2.7.1.40
   Phosphoenolpyruvate + H+ + dGDP <-> Pyruvate + dGTP  (cytosol)
   Genes: caqu:CAQU_08130

60. 2'-Deoxyguanosine 5'-triphosphate diphosphohydrolase, EC 3.6.1.-, 3.6.1.19
   dGTP + H2O -> PPi + 2 H+ + dGMP  (cytosol)
   Genes: cst:CLOST_0588 or cmd:B841_10640 or cmq:B840_03785

61. 2'-Deoxyguanosine 5'-monophosphate phosphohydrolase, EC 3.1.3.5
   dGMP + H2O -> Deoxyguanosine + Phosphate  (cytosol)
   Genes: hyz:AXW84_09090 or bana:BARAN1_0251

62. Dgmp Phosphotransferase, EC 2.7.4.12, 2.7.4.8
   ATP + H+ + dGMP <-> ADP + dGDP  (cytosol)
   Genes: cef:CE1726 or plak:A1s21155_03550

63. 2'-Deoxyguanosine 5'-diphosphate:oxidized-thioredoxin, EC 1.17.4.1
   GDP + trdrd <-> dGDP + H2O + trdox  (cytosol)
   Genes: thas:C6Y53_03775 or caz:CARG_08185 or caqu:CAQU_10180 or pml:ATP_00187 or mkr:MKOR_38700

64. Dgdp Phosphotransferase, EC 2.7.4.6
   ATP + dGDP <-> ADP + dGTP  (cytosol)
   Genes: cdz:CD31A_1786

65. Adenylokinase, EC 2.7.4.3
   ATP + AMP + H+ <-> 2 ADP  (cytosol)
   Genes: cdx:CDES_02905

66. Glutamine Ribosylpyrophosphate 5-Phosphate Amidotransferase, EC 2.4.2.14
   H2O + L-Glutamine + PRPP -> 5-Phosphoribosylamine + PPi + L-Glutamate + H+  (cytosol)
   Genes: caqu:CAQU_10420

67. Phosphoribosylglycinamide Synthetase, EC 6.3.4.13
   ATP + Glycine + 5-Phosphoribosylamine -> ADP + Phosphate + H+ + GAR  (cytosol)
   Genes: cdx:CDES_11835

68. APS:ATP adenylyltransferase, EC 2.7.7.53
   ATP + APS -> Sulfate + H+ + AppppA  (cytosol)
   Genes: cef:CE1784 or bcv:Bcav_1499

69. P1,P4-Bis(5'-Adenosyl)-Tetraphosphate Adenylohydrolase, EC 3.6.1.17, 3.6.1.61
   AppppA + H2O <-> ATP + AMP + H+  (cytosol)
   Genes: tth:TT_C1859 or rch:RUM_04020

70. ADP:ATP adenylyltransferase, EC 2.7.7.53
   ATP + ADP -> Phosphate + H+ + AppppA  (cytosol)
   Genes: cef:CE1784 or bcv:Bcav_1499

71. ATP:IDP phosphotransferase, EC 2.7.4.6
   ATP + IDP <-> ADP + ITP  (cytosol)
   Genes: cdz:CD31A_1786

72. Inosine 5'-triphosphate pyrophosphohydrolase, EC 3.6.1.-, 3.6.1.19, 3.6.1.8
   ITP + H2O -> PPi + 2 H+ + IMP  (cytosol)
   Genes: cst:CLOST_0588 or cmd:B841_10640 or cmq:B840_03785

73. ATP:ADP phosphatransferase
   ->
   Genes: cdz:CD31A_1786 Closed in the default model.

74. Gdp Phosphotransferase, EC 2.7.4.6
   ATP + GDP <-> ADP + GTP  (cytosol)
   Genes: cdz:CD31A_1786

75. Atp:Didp Phosphotransferase, EC 2.7.4.6
   dIDP + ATP <-> dITP + ADP  (cytosol)
   Genes: cdz:CD31A_1786

76. 2'-Deoxyinosine-5'-triphosphate pyrophosphohydrolase, EC 3.6.1.-, 3.6.1.19
   dITP + H2O -> dIMP + PPi + 2 H+  (cytosol)
   Genes: cst:CLOST_0588 or cmd:B841_10640 or cmq:B840_03785

77. 5-carboxyamino-1-(5-phospho-D-ribosyl)imidazole carboxymutase, EC 5.4.99.18
   5'-Phosphoribosyl-4-carboxy-5-aminoimidazole -> 5-phosphoribosyl-5-carboxyaminoimidazole + H+  (cytosol)
   Genes: cei:CEPID_03050

Subsystem: Purine metabolism